Biosynthesis of secondary metabolites - Kwoniella shivajii (part 1 of 3)
KEGG pathway ksh01110
Organism: Kwoniella shivajii (Eukaryotes > Fungi > Basidiomycetes > Tremellomycetes)
Derived from the reference map by orthology, which does not show that the pathway is active here.
Class: Pathway map

Ergocalciferol biosynthesis, FPP => ergosterol/ergocalciferol (module M00102, complete in this genome)
Step 1: trans,trans-Farnesyl diphosphate <=> Presqualene diphosphate. 2 trans,trans-Farnesyl diphosphate <=> Diphosphate + Presqualene diphosphate (R00702, EC 2.5.1.21). Catalysed by farnesyl-diphosphate farnesyltransferase: IL334_002798 (87954929).
Step 2: Presqualene diphosphate <=> Squalene. Presqualene diphosphate + NADPH + H+ <=> Diphosphate + Squalene + NADP+ (R02872, EC 2.5.1.21). Catalysed by farnesyl-diphosphate farnesyltransferase: IL334_002798.
Step 3: Squalene <=> (S)-2,3-Epoxysqualene. Squalene + Oxygen + [Reduced NADPH---hemoprotein reductase] <=> (S)-2,3-Epoxysqualene + [Oxidized NADPH---hemoprotein reductase] + H2O (R02874, EC 1.14.14.17). Catalysed by squalene monooxygenase: IL334_004562 (87956693).
Step 4: (S)-2,3-Epoxysqualene <=> Lanosterol (R03199, EC 5.4.99.7). Catalysed by lanosterol synthase: IL334_004702 (87956833).
Step 5: Lanosterol <=> 4,4-Dimethyl-5alpha-cholesta-8,14,24-trien-3beta-ol. Lanosterol + 3 [Reduced NADPH---hemoprotein reductase] + 3 Oxygen <=> 4,4-Dimethyl-5alpha-cholesta-8,14,24-trien-3beta-ol + Formate + 3 [Oxidized NADPH---hemoprotein reductase] + 4 H2O (R05640, EC 1.14.14.154). Catalysed by sterol 14alpha-demethylase: IL334_003105 (87955236).
Step 6: 4,4-Dimethyl-5alpha-cholesta-8,14,24-trien-3beta-ol <=> 14-Demethyllanosterol. 14-Demethyllanosterol + NADP+ <=> 4,4-Dimethyl-5alpha-cholesta-8,14,24-trien-3beta-ol + NADPH + H+ (R05639, EC 1.3.1.70). Catalysed by Delta14-sterol reductase: IL334_003134 (87955265).
Step 7: 14-Demethyllanosterol <=> 4alpha-Methylzymosterol-4-carboxylate. 14-Demethyllanosterol + 6 Ferrocytochrome b5 + 3 Oxygen + 6 H+ <=> 4alpha-Methylzymosterol-4-carboxylate + 6 Ferricytochrome b5 + 4 H2O (R07509, EC 1.14.18.9). Catalysed by methylsterol monooxygenase: IL334_001120 (87953251).
Step 8: 4alpha-Methylzymosterol-4-carboxylate <=> 3-Keto-4-methylzymosterol. 4alpha-Methylzymosterol-4-carboxylate + NADP+ <=> 3-Keto-4-methylzymosterol + NADPH + H+ + CO2 (R07494, EC 1.1.1.170). Catalysed by sterol-4alpha-carboxylate 3-dehydrogenase (decarboxylating): IL334_001756 (87953887).
Step 9: 3-Keto-4-methylzymosterol <=> 4alpha-Methylzymosterol. 3-Keto-4-methylzymosterol + NADPH + H+ <=> 4alpha-Methylzymosterol + NADP+ (R07495, EC 1.1.1.270). Catalysed by 3-keto steroid reductase: IL334_007612 (87959742).
Step 10: 4alpha-Methylzymosterol <=> 4alpha-Carboxy-5alpha-cholesta-8,24-dien-3beta-ol. 4alpha-Methylzymosterol + 6 Ferrocytochrome b5 + 3 Oxygen + 6 H+ <=> 4alpha-Carboxy-5alpha-cholesta-8,24-dien-3beta-ol + 6 Ferricytochrome b5 + 4 H2O (R12403, EC 1.14.18.9). Catalysed by methylsterol monooxygenase: IL334_001120.
Step 11: 4alpha-Carboxy-5alpha-cholesta-8,24-dien-3beta-ol <=> Zymosterone. 4alpha-Carboxy-5alpha-cholesta-8,24-dien-3beta-ol + NADP+ <=> Zymosterone + NADPH + H+ + CO2 (R12404, EC 1.1.1.170). Catalysed by sterol-4alpha-carboxylate 3-dehydrogenase (decarboxylating): IL334_001756.
Step 12: Zymosterone <=> Zymosterol. Zymosterone + NADPH + H+ <=> Zymosterol + NADP+ (R12405, EC 1.1.1.270). Catalysed by 3-keto steroid reductase: IL334_007612.
Step 13: Zymosterol <=> Fecosterol. S-Adenosyl-L-methionine + Zymosterol <=> S-Adenosyl-L-homocysteine + Fecosterol (R04427, EC 2.1.1.41). Catalysed by sterol 24-C-methyltransferase: IL334_004109 (87956240).
Step 14: Fecosterol <=> Episterol (R07497). Catalysed by C-8 sterol isomerase: IL334_007491 (87959621).
Step 15: Episterol <=> 5-Dehydroepisterol. Episterol + 2 Ferrocytochrome b5 + Oxygen + 2 H+ <=> 5-Dehydroepisterol + 2 Ferricytochrome b5 + 2 H2O (R07491, EC 1.14.19.20). Catalysed by Delta7-sterol 5-desaturase: IL334_000081 (87952212).
Step 16: 5-Dehydroepisterol <=> Ergosta-5,7,22,24(28)-tetraen-3beta-ol. 5-Dehydroepisterol + NADPH + H+ + Oxygen <=> Ergosta-5,7,22,24(28)-tetraen-3beta-ol + NADP+ + 2 H2O (R07506, EC 1.14.19.41). Catalysed by sterol 22-desaturase: IL334_005948 (87958078).
Step 17: Ergosta-5,7,22,24(28)-tetraen-3beta-ol <=> Ergosterol. Ergosterol + NADP+ <=> Ergosta-5,7,22,24(28)-tetraen-3beta-ol + NADPH + H+ (R05641, EC 1.3.1.71). Catalysed by Delta24(24(1))-sterol reductase: IL334_000922 (87953053).
Step 18: Ergosterol => Vitamin D2. Ergosterol + hn <=> Vitamin D2 (R03677). Non-enzymatic.

Valine/isoleucine biosynthesis, pyruvate => valine / 2-oxobutanoate => isoleucine (module M00019, complete in this genome)
Step 1: Pyruvate <=> (S)-2-Acetolactate. (S)-2-Acetolactate + CO2 <=> 2 Pyruvate (R00226, EC 2.2.1.6). Catalysed by acetolactate synthase I/II/III large subunit: IL334_003248 (87955379); acetolactate synthase I/III small subunit: IL334_004923 (87957054).
Step 2: (S)-2-Acetolactate <=> 3-Hydroxy-3-methyl-2-oxobutanoic acid (R05071, EC 1.1.1.86). Catalysed by ketol-acid reductoisomerase: IL334_006005 (87958135).
Step 3: 3-Hydroxy-3-methyl-2-oxobutanoic acid <=> (R)-2,3-Dihydroxy-3-methylbutanoate. (R)-2,3-Dihydroxy-3-methylbutanoate + NADP+ <=> 3-Hydroxy-3-methyl-2-oxobutanoic acid + NADPH + H+ (R04440, EC 1.1.1.86). Catalysed by ketol-acid reductoisomerase: IL334_006005.
Alternative to steps 2-3: (S)-2-Acetolactate => (R)-2,3-Dihydroxy-3-methylbutanoate. (R)-2,3-Dihydroxy-3-methylbutanoate + NADP+ <=> (S)-2-Acetolactate + NADPH + H+ (R04439, EC 1.1.1.86). Catalysed by ketol-acid reductoisomerase: IL334_006005.
Step 4: (R)-2,3-Dihydroxy-3-methylbutanoate <=> 3-Methyl-2-oxobutanoic acid. (R)-2,3-Dihydroxy-3-methylbutanoate <=> 3-Methyl-2-oxobutanoic acid + H2O (R04441, EC 4.2.1.9). Catalysed by dihydroxy-acid dehydratase: IL334_002329 (87954460).
Step 5: 3-Methyl-2-oxobutanoic acid <=> L-Valine. L-Valine + 2-Oxoglutarate <=> 3-Methyl-2-oxobutanoic acid + L-Glutamate (R01214, EC 2.6.1.42). Catalysed by branched-chain amino acid aminotransferase: IL334_000012 (87952143), IL334_005067 (87957198).
Step 6: New starting compound: 2-Oxobutanoate <=> (S)-2-Aceto-2-hydroxybutanoate. Pyruvate + 2-Oxobutanoate <=> (S)-2-Aceto-2-hydroxybutanoate + CO2 (R08648, EC 2.2.1.6). Catalysed by acetolactate synthase I/II/III large subunit: IL334_003248; acetolactate synthase I/III small subunit: IL334_004923.
Step 7: (S)-2-Aceto-2-hydroxybutanoate <=> (R)-3-Hydroxy-3-methyl-2-oxopentanoate (R05069, EC 1.1.1.86). Catalysed by ketol-acid reductoisomerase: IL334_006005.
Step 8: (R)-3-Hydroxy-3-methyl-2-oxopentanoate <=> (R)-2,3-Dihydroxy-3-methylpentanoate. (R)-2,3-Dihydroxy-3-methylpentanoate + NADP+ <=> (R)-3-Hydroxy-3-methyl-2-oxopentanoate + NADPH + H+ (R05068, EC 1.1.1.86). Catalysed by ketol-acid reductoisomerase: IL334_006005.
Step 9: (R)-2,3-Dihydroxy-3-methylpentanoate <=> (S)-3-Methyl-2-oxopentanoic acid. (R)-2,3-Dihydroxy-3-methylpentanoate <=> (S)-3-Methyl-2-oxopentanoic acid + H2O (R05070, EC 4.2.1.9). Catalysed by dihydroxy-acid dehydratase: IL334_002329.
Step 10: (S)-3-Methyl-2-oxopentanoic acid <=> L-Isoleucine. L-Isoleucine + 2-Oxoglutarate <=> (S)-3-Methyl-2-oxopentanoic acid + L-Glutamate (R02199, EC 2.6.1.42). Catalysed by branched-chain amino acid aminotransferase: IL334_000012, IL334_005067.

Histidine biosynthesis, PRPP => histidine (module M00026, complete in this genome)
Step 1: 5-Phospho-alpha-D-ribose 1-diphosphate <=> 1-(5-Phospho-D-ribosyl)-ATP. 1-(5-Phospho-D-ribosyl)-ATP + Diphosphate <=> ATP + 5-Phospho-alpha-D-ribose 1-diphosphate (R01071, EC 2.4.2.17). Catalysed by ATP phosphoribosyltransferase: IL334_001951 (87954082).
Step 2: 1-(5-Phospho-D-ribosyl)-ATP <=> Phosphoribosyl-AMP. 1-(5-Phospho-D-ribosyl)-ATP + H2O <=> Phosphoribosyl-AMP + Diphosphate (R04035, EC 3.6.1.31). Catalysed by phosphoribosyl-ATP pyrophosphohydrolase / phosphoribosyl-AMP cyclohydrolase / histidinol dehydrogenase: IL334_004574 (87956705).
Step 3: Phosphoribosyl-AMP <=> 5-(5-Phospho-D-ribosylaminoformimino)-1-(5-phosphoribosyl)-imidazole-4-carboxamide. Phosphoribosyl-AMP + H2O <=> 5-(5-Phospho-D-ribosylaminoformimino)-1-(5-phosphoribosyl)-imidazole-4-carboxamide (R04037, EC 3.5.4.19). Catalysed by phosphoribosyl-ATP pyrophosphohydrolase / phosphoribosyl-AMP cyclohydrolase / histidinol dehydrogenase: IL334_004574.
Step 4: 5-(5-Phospho-D-ribosylaminoformimino)-1-(5-phosphoribosyl)-imidazole-4-carboxamide <=> N-(5'-Phospho-D-1'-ribulosylformimino)-5-amino-1-(5''-phospho-D-ribosyl)-4-imidazolecarboxamide (R04640, EC 5.3.1.16). Catalysed by phosphoribosylformimino-5-aminoimidazole carboxamide ribotide isomerase: IL334_003958 (87956089).
Step 5: N-(5'-Phospho-D-1'-ribulosylformimino)-5-amino-1-(5''-phospho-D-ribosyl)-4-imidazolecarboxamide <=> D-erythro-1-(Imidazol-4-yl)glycerol 3-phosphate. N-(5'-Phospho-D-1'-ribulosylformimino)-5-amino-1-(5''-phospho-D-ribosyl)-4-imidazolecarboxamide + L-Glutamine <=> D-erythro-1-(Imidazol-4-yl)glycerol 3-phosphate + 1-(5'-Phosphoribosyl)-5-amino-4-imidazolecarboxamide + L-Glutamate (R04558, EC 4.3.2.10). Catalysed by imidazole glycerol-phosphate synthase: IL334_007509 (87959639).
Step 6: D-erythro-1-(Imidazol-4-yl)glycerol 3-phosphate <=> 3-(Imidazol-4-yl)-2-oxopropyl phosphate. D-erythro-1-(Imidazol-4-yl)glycerol 3-phosphate <=> 3-(Imidazol-4-yl)-2-oxopropyl phosphate + H2O (R03457, EC 4.2.1.19). Catalysed by imidazoleglycerol-phosphate dehydratase: IL334_002331 (87954462).
Step 7: 3-(Imidazol-4-yl)-2-oxopropyl phosphate <=> L-Histidinol phosphate. L-Histidinol phosphate + 2-Oxoglutarate <=> 3-(Imidazol-4-yl)-2-oxopropyl phosphate + L-Glutamate (R03243, EC 2.6.1.9). Catalysed by histidinol-phosphate aminotransferase: IL334_004121 (87956252).
Step 8: L-Histidinol phosphate <=> L-Histidinol. L-Histidinol phosphate + H2O <=> L-Histidinol + Orthophosphate (R03013, EC 3.1.3.15). Catalysed by histidinol-phosphatase (PHP family): IL334_000992 (87953123).
Step 9: L-Histidinol <=> L-Histidinal. L-Histidinol + NAD+ <=> L-Histidinal + NADH + H+ (R03012, EC 1.1.1.23). Catalysed by phosphoribosyl-ATP pyrophosphohydrolase / phosphoribosyl-AMP cyclohydrolase / histidinol dehydrogenase: IL334_004574.
Step 10: L-Histidinal <=> L-Histidine. L-Histidinal + H2O + NAD+ <=> L-Histidine + NADH + H+ (R01163, EC 1.1.1.23). Catalysed by phosphoribosyl-ATP pyrophosphohydrolase / phosphoribosyl-AMP cyclohydrolase / histidinol dehydrogenase: IL334_004574.

Heme biosynthesis, animals and fungi, glycine => heme (module M00868, complete in this genome)
Step 1: Glycine <=> 5-Aminolevulinate. Succinyl-CoA + Glycine <=> 5-Aminolevulinate + CoA + CO2 (R00830, EC 2.3.1.37). Catalysed by 5-aminolevulinate synthase: IL334_004313 (87956444).
Step 2: 5-Aminolevulinate <=> Porphobilinogen. 2 5-Aminolevulinate <=> Porphobilinogen + 2 H2O (R00036, EC 4.2.1.24). Catalysed by porphobilinogen synthase: IL334_003454 (87955585).
Step 3: Porphobilinogen <=> Hydroxymethylbilane. 4 Porphobilinogen + H2O <=> Hydroxymethylbilane + 4 Ammonia (R00084, EC 2.5.1.61). Catalysed by hydroxymethylbilane synthase: IL334_001117 (87953248).
Step 4: Hydroxymethylbilane <=> Uroporphyrinogen III. Hydroxymethylbilane <=> Uroporphyrinogen III + H2O (R03165, EC 4.2.1.75). Catalysed by uroporphyrinogen-III synthase: IL334_000531 (87952662).
Step 5: Uroporphyrinogen III <=> Coproporphyrinogen III. Uroporphyrinogen III <=> Coproporphyrinogen III + 4 CO2 (R03197, EC 4.1.1.37). Catalysed by uroporphyrinogen decarboxylase: IL334_003806 (87955937).
Step 6: Coproporphyrinogen III <=> Protoporphyrinogen IX. Coproporphyrinogen III + Oxygen <=> Protoporphyrinogen IX + 2 CO2 + 2 H2O (R03220, EC 1.3.3.3). Catalysed by coproporphyrinogen III oxidase: IL334_006422 (87958552).
Step 7: Protoporphyrinogen IX <=> Protoporphyrin. Protoporphyrinogen IX + 3 Oxygen <=> Protoporphyrin + 3 Hydrogen peroxide (R03222, EC 1.3.3.4). Catalysed by protoporphyrinogen/coproporphyrinogen III oxidase: IL334_007004 (87959134).
Step 8: Protoporphyrin <=> Heme. Protoporphyrin + Fe2+ <=> Heme + 2 H+ (R00310, EC 4.98.1.1). Catalysed by protoporphyrin/coproporphyrin ferrochelatase: IL334_006206 (87958336).

Shikimate pathway, phosphoenolpyruvate + erythrose-4P => chorismate (module M00022, complete in this genome)
Step 1: Phosphoenolpyruvate + D-Erythrose 4-phosphate <=> 2-Dehydro-3-deoxy-D-arabino-heptonate 7-phosphate. Phosphoenolpyruvate + D-Erythrose 4-phosphate + H2O <=> 2-Dehydro-3-deoxy-D-arabino-heptonate 7-phosphate + Orthophosphate (R01826, EC 2.5.1.54). Catalysed by 3-deoxy-7-phosphoheptulonate synthase: IL334_000913 (87953044), IL334_002047 (87954178), IL334_007033 (87959163).
Step 2: 2-Dehydro-3-deoxy-D-arabino-heptonate 7-phosphate <=> 3-Dehydroquinate. 2-Dehydro-3-deoxy-D-arabino-heptonate 7-phosphate <=> 3-Dehydroquinate + Orthophosphate (R03083, EC 4.2.3.4). Catalysed by 3-dehydroquinate synthase: IL334_003005 (87955136); pentafunctional AROM polypeptide: IL334_004015 (87956146).
Step 3: 3-Dehydroquinate <=> 3-Dehydroshikimate. 3-Dehydroquinate <=> 3-Dehydroshikimate + H2O (R03084, EC 4.2.1.10). Catalysed by pentafunctional AROM polypeptide: IL334_004015.
Step 4: 3-Dehydroshikimate <=> Shikimate. Shikimate + NADP+ <=> 3-Dehydroshikimate + NADPH + H+ (R02413, EC 1.1.1.25). Catalysed by pentafunctional AROM polypeptide: IL334_004015.
Step 5: Shikimate <=> Shikimate 3-phosphate. ATP + Shikimate <=> ADP + Shikimate 3-phosphate (R02412, EC 2.7.1.71). Catalysed by pentafunctional AROM polypeptide: IL334_004015.
Step 6: Shikimate 3-phosphate <=> 5-O-(1-Carboxyvinyl)-3-phosphoshikimate. Phosphoenolpyruvate + Shikimate 3-phosphate <=> Orthophosphate + 5-O-(1-Carboxyvinyl)-3-phosphoshikimate (R03460, EC 2.5.1.19). Catalysed by pentafunctional AROM polypeptide: IL334_004015.
Step 7: 5-O-(1-Carboxyvinyl)-3-phosphoshikimate <=> Chorismate. 5-O-(1-Carboxyvinyl)-3-phosphoshikimate <=> Chorismate + Orthophosphate (R01714, EC 4.2.3.5). Catalysed by chorismate synthase: IL334_002415 (87954546).

Tryptophan biosynthesis, chorismate => tryptophan (module M00023, complete in this genome)
Step 1: Chorismate <=> Anthranilate. Chorismate + Ammonia <=> Anthranilate + Pyruvate + H2O (R00985, EC 4.1.3.27). Catalysed by anthranilate synthase component I: IL334_005885 (87958015); anthranilate synthase / indole-3-glycerol phosphate synthase / phosphoribosylanthranilate isomerase: IL334_003660 (87955791). Alternatively: Chorismate + L-Glutamine <=> Anthranilate + Pyruvate + L-Glutamate (R00986, EC 4.1.3.27). Catalysed by anthranilate synthase component I: IL334_005885; anthranilate synthase / indole-3-glycerol phosphate synthase / phosphoribosylanthranilate isomerase: IL334_003660.
Step 2: Anthranilate <=> N-(5-Phospho-D-ribosyl)anthranilate. N-(5-Phospho-D-ribosyl)anthranilate + Diphosphate <=> Anthranilate + 5-Phospho-alpha-D-ribose 1-diphosphate (R01073, EC 2.4.2.18). Catalysed by anthranilate phosphoribosyltransferase: IL334_007720 (87959850).
Step 3: N-(5-Phospho-D-ribosyl)anthranilate <=> 1-(2-Carboxyphenylamino)-1-deoxy-D-ribulose 5-phosphate (R03509, EC 5.3.1.24). Catalysed by anthranilate synthase / indole-3-glycerol phosphate synthase / phosphoribosylanthranilate isomerase: IL334_003660.
Step 4: 1-(2-Carboxyphenylamino)-1-deoxy-D-ribulose 5-phosphate <=> Indoleglycerol phosphate. 1-(2-Carboxyphenylamino)-1-deoxy-D-ribulose 5-phosphate <=> Indoleglycerol phosphate + CO2 + H2O (R03508, EC 4.1.1.48). Catalysed by anthranilate synthase / indole-3-glycerol phosphate synthase / phosphoribosylanthranilate isomerase: IL334_003660.
Step 5: Indoleglycerol phosphate <=> L-Tryptophan. L-Serine + Indoleglycerol phosphate <=> L-Tryptophan + D-Glyceraldehyde 3-phosphate + H2O (R02722, EC 4.2.1.20). Catalysed by tryptophan synthase: IL334_007636 (87959766).

Glyoxylate cycle (module M00012, complete in this genome)
Step 1: Acetyl-CoA + Oxaloacetate <=> Citrate. Citrate + CoA <=> Acetyl-CoA + H2O + Oxaloacetate (R00351, EC 2.3.3.1). Catalysed by citrate synthase: IL334_003120 (87955251).
Step 2: Citrate <=> cis-Aconitate. Citrate <=> cis-Aconitate + H2O (R01325, EC 4.2.1.3). Catalysed by aconitate hydratase: IL334_004698 (87956829).
Step 3: cis-Aconitate <=> Isocitrate. Isocitrate <=> cis-Aconitate + H2O (R01900, EC 4.2.1.3). Catalysed by aconitate hydratase: IL334_004698.
Step 4: Isocitrate <=> Glyoxylate. Isocitrate <=> Succinate + Glyoxylate (R00479, EC 4.1.3.1). Catalysed by isocitrate/methylisocitrate lyase: IL334_000281 (87952412), IL334_004152 (87956283).
Step 5: Acetyl-CoA + Glyoxylate <=> (S)-Malate. (S)-Malate + CoA <=> Acetyl-CoA + H2O + Glyoxylate (R00472, EC 2.3.3.9). Catalysed by malate synthase: IL334_000063 (87952194).
Step 6: (S)-Malate <=> Oxaloacetate. (S)-Malate + NAD+ <=> Oxaloacetate + NADH + H+ (R00342, EC 1.1.1.37). Catalysed by malate dehydrogenase: IL334_006666 (87958796), IL334_006726 (87958856).

Threonine biosynthesis, aspartate => homoserine => threonine (module M00018, complete in this genome)
Step 1: L-Aspartate <=> 4-Phospho-L-aspartate. ATP + L-Aspartate <=> ADP + 4-Phospho-L-aspartate (R00480, EC 2.7.2.4). Catalysed by aspartate kinase: IL334_007142 (87959272).
Step 2: 4-Phospho-L-aspartate <=> L-Aspartate 4-semialdehyde. L-Aspartate 4-semialdehyde + Orthophosphate + NADP+ <=> 4-Phospho-L-aspartate + NADPH + H+ (R02291, EC 1.2.1.11). Catalysed by aspartate-semialdehyde dehydrogenase: IL334_003229 (87955360).
Step 3: L-Aspartate 4-semialdehyde <=> L-Homoserine. L-Homoserine + NAD+ <=> L-Aspartate 4-semialdehyde + NADH + H+ (R01773, EC 1.1.1.3). Catalysed by homoserine dehydrogenase: IL334_001523 (87953654). Alternatively: L-Homoserine + NADP+ <=> L-Aspartate 4-semialdehyde + NADPH + H+ (R01775, EC 1.1.1.3). Catalysed by homoserine dehydrogenase: IL334_001523.
Step 4: L-Homoserine <=> O-Phospho-L-homoserine. ATP + L-Homoserine <=> ADP + O-Phospho-L-homoserine (R01771, EC 2.7.1.39). Catalysed by homoserine kinase: IL334_003734 (87955865).
Step 5: O-Phospho-L-homoserine <=> L-Threonine. O-Phospho-L-homoserine + H2O <=> L-Threonine + Orthophosphate (R01466, EC 4.2.3.1). Catalysed by threonine synthase: IL334_003882 (87956013).

Lycopene biosynthesis, geranylgeranyl-PP => lycopene (module M00097, complete in this genome)
Step 1: Geranylgeranyl diphosphate <=> Prephytoene diphosphate. 2 Geranylgeranyl diphosphate <=> Diphosphate + Prephytoene diphosphate (R02065, EC 2.5.1.32). Catalysed by 15-cis-phytoene synthase / lycopene beta-cyclase: IL334_004294 (87956425).
Step 2: Prephytoene diphosphate <=> 15-cis-Phytoene. Prephytoene diphosphate <=> Diphosphate + 15-cis-Phytoene (R04218, EC 2.5.1.32). Catalysed by 15-cis-phytoene synthase / lycopene beta-cyclase: IL334_004294.
Step 3: 15-cis-Phytoene <=> 15,9'-dicis-Phytofluene. Reaction R09653. No gene is listed for this step.
Step 4: 15,9'-dicis-Phytofluene <=> 9,15,9'-tricis-zeta-Carotene. Reaction R09654. No gene is listed for this step.
Step 5: 9,15,9'-tricis-zeta-Carotene <=> 9,9'-dicis-zeta-Carotene. Reaction R09655. No gene is listed for this step.
Step 6: 9,9'-dicis-zeta-Carotene <=> 7,9,9'-tricis-Neurosporene. Reaction R09656. No gene is listed for this step.
Step 7: 7,9,9'-tricis-Neurosporene <=> 7,9,7',9'-tetracis-Lycopene. Reaction R09658. No gene is listed for this step.
Step 8: 7,9,7',9'-tetracis-Lycopene <=> Lycopene. Reaction R07512. No gene is listed for this step.
Step 9: From the product of step 2: 15-cis-Phytoene <=> all-trans-Phytofluene. 15-cis-Phytoene + Acceptor <=> all-trans-Phytofluene + Reduced acceptor (R09692, EC 1.3.99.30). Catalysed by phytoene desaturase (3,4-didehydrolycopene-forming): IL334_005169 (87957300).
Step 10: all-trans-Phytofluene <=> all-trans-zeta-Carotene. all-trans-Phytofluene + Acceptor <=> all-trans-zeta-Carotene + Reduced acceptor (R04787, EC 1.3.99.30). Catalysed by phytoene desaturase (3,4-didehydrolycopene-forming): IL334_005169.
Step 11: all-trans-zeta-Carotene <=> all-trans-Neurosporene. all-trans-zeta-Carotene + Reduced acceptor + Oxygen <=> all-trans-Neurosporene + 2 H2O + Acceptor (R04798, EC 1.3.99.30). Catalysed by phytoene desaturase (3,4-didehydrolycopene-forming): IL334_005169.
Step 12: all-trans-Neurosporene <=> Lycopene. all-trans-Neurosporene + Reduced acceptor + Oxygen <=> Lycopene + Acceptor + 2 H2O (R04800, EC 1.3.99.30). Catalysed by phytoene desaturase (3,4-didehydrolycopene-forming): IL334_005169.

Leucine biosynthesis, 2-oxoisovalerate => 2-oxoisocaproate (module M00432, complete in this genome)
Step 1: 3-Methyl-2-oxobutanoic acid + Acetyl-CoA <=> alpha-Isopropylmalate. alpha-Isopropylmalate + CoA <=> Acetyl-CoA + 3-Methyl-2-oxobutanoic acid + H2O (R01213, EC 2.3.3.13). Catalysed by 2-isopropylmalate synthase: IL334_002328 (87954459).
Step 2: alpha-Isopropylmalate <=> (2R,3S)-3-Isopropylmalate. alpha-Isopropylmalate <=> 2-Isopropylmaleate + H2O (R03968, EC 4.2.1.33). Catalysed by 3-isopropylmalate dehydratase: IL334_003271 (87955402). Then: (2R,3S)-3-Isopropylmalate <=> 2-Isopropylmaleate + H2O (R04001, EC 4.2.1.33). Catalysed by 3-isopropylmalate dehydratase: IL334_003271.
Step 3: (2R,3S)-3-Isopropylmalate => 4-Methyl-2-oxopentanoate. (2R,3S)-3-Isopropylmalate + NAD+ <=> (2S)-2-Isopropyl-3-oxosuccinate + NADH + H+ (R04426, EC 1.1.1.85). Catalysed by 3-isopropylmalate dehydrogenase: IL334_000176 (87952307). Then: 4-Methyl-2-oxopentanoate + CO2 <=> (2S)-2-Isopropyl-3-oxosuccinate (R01652). Non-enzymatic.

C10-C20 isoprenoid biosynthesis, non-plant eukaryotes (module M00367, complete in this genome)
Step 1: Dimethylallyl diphosphate + Isopentenyl diphosphate <=> Geranyl diphosphate. Dimethylallyl diphosphate + Isopentenyl diphosphate <=> Diphosphate + Geranyl diphosphate (R01658, EC 2.5.1.1). Catalysed by farnesyl diphosphate synthase: IL334_005250 (87957381); geranylgeranyl diphosphate synthase, type III: IL334_003782 (87955913).
Step 2: Geranyl diphosphate + Isopentenyl diphosphate <=> trans,trans-Farnesyl diphosphate. Geranyl diphosphate + Isopentenyl diphosphate <=> Diphosphate + trans,trans-Farnesyl diphosphate (R02003, EC 2.5.1.10). Catalysed by farnesyl diphosphate synthase: IL334_005250; geranylgeranyl diphosphate synthase, type III: IL334_003782.
Step 3: trans,trans-Farnesyl diphosphate + Isopentenyl diphosphate <=> Geranylgeranyl diphosphate. trans,trans-Farnesyl diphosphate + Isopentenyl diphosphate <=> Diphosphate + Geranylgeranyl diphosphate (R02061, EC 2.5.1.29). Catalysed by geranylgeranyl diphosphate synthase, type III: IL334_003782.

Heme biosynthesis, plants and bacteria, glutamate => heme (module M00121, partly present)
Step 1: L-Glutamate <=> L-Glutamyl-tRNA(Glu). tRNA(Glu) + L-Glutamate + ATP <=> L-Glutamyl-tRNA(Glu) + Diphosphate + AMP (R05578, EC 6.1.1.17). Catalysed by glutamyl-tRNA synthetase: IL334_000664 (87952795), IL334_006178 (87958308).
Step 2: L-Glutamyl-tRNA(Glu) <=> (S)-4-Amino-5-oxopentanoate. Reaction R04109. No gene is listed for this step.
Step 3: (S)-4-Amino-5-oxopentanoate <=> 5-Aminolevulinate. 5-Aminolevulinate <=> (S)-4-Amino-5-oxopentanoate (R02272, EC 5.4.3.8). Catalysed by glutamate-1-semialdehyde 2,1-aminomutase: IL334_006288 (87958418).
Step 4: 5-Aminolevulinate <=> Porphobilinogen. Reaction R00036 (IL334_003454), as in step 2 of module M00868.
Step 5: Porphobilinogen <=> Hydroxymethylbilane. Reaction R00084 (IL334_001117), as in step 3 of module M00868.
Step 6: Hydroxymethylbilane <=> Uroporphyrinogen III. Reaction R03165 (IL334_000531), as in step 4 of module M00868.
Step 7: Uroporphyrinogen III <=> Coproporphyrinogen III. Reaction R03197 (IL334_003806), as in step 5 of module M00868.
Step 8: Coproporphyrinogen III <=> Protoporphyrinogen IX. Reaction R03220 (IL334_006422), as in step 6 of module M00868.
Step 9: Protoporphyrinogen IX <=> Protoporphyrin. Reaction R03222 (IL334_007004), as in step 7 of module M00868.
Step 10: Protoporphyrin <=> Heme. Reaction R00310 (IL334_006206), as in step 8 of module M00868.

Photorespiration (module M00532, partly present)
Step 1: D-Ribulose 1,5-bisphosphate <=> 2-Phosphoglycolate + 3-Phospho-D-glycerate. Reaction R03140. No gene is listed for this step.
Step 2: 2-Phosphoglycolate <=> Glycolate. Reaction R01334. No gene is listed for this step.
Step 3: Glycolate + Oxygen <=> Glyoxylate + Hydrogen peroxide. Reaction R00475. No gene is listed for this step.
Step 4: Hydrogen peroxide <=> Oxygen. 2 Hydrogen peroxide <=> Oxygen + 2 H2O (R00009, EC 1.11.1.6). Catalysed by catalase: IL334_002450 (87954581), IL334_002968 (87955099), IL334_004457 (87956588).
Step 5: From the product of step 3: Glyoxylate + L-Glutamate <=> 2-Oxoglutarate + Glycine. Glycine + 2-Oxoglutarate <=> Glyoxylate + L-Glutamate (R00372, EC 2.6.1.44). Catalysed by alanine-glyoxylate transaminase / serine-glyoxylate transaminase / serine-pyruvate transaminase: IL334_003610 (87955741).
Alternative to step 5: Glyoxylate => Glycine. L-Alanine + Glyoxylate <=> Pyruvate + Glycine (R00369, EC 2.6.1.44). Catalysed by alanine-glyoxylate transaminase / serine-glyoxylate transaminase / serine-pyruvate transaminase: IL334_003610.
Step 6: Glycine <=> L-Serine. 5,10-Methylenetetrahydrofolate + Glycine + H2O <=> Tetrahydrofolate + L-Serine (R00945, EC 2.1.2.1). Catalysed by glycine hydroxymethyltransferase: IL334_001723 (87953854).
Step 7: L-Serine + Glyoxylate <=> Hydroxypyruvate + Glycine (R00588, EC 2.6.1.45). Catalysed by alanine-glyoxylate transaminase / serine-glyoxylate transaminase / serine-pyruvate transaminase: IL334_003610.
Step 8: Hydroxypyruvate <=> D-Glycerate. D-Glycerate + NAD+ <=> Hydroxypyruvate + NADH + H+ (R01388, EC 1.1.1.26, 1.1.1.81). Catalysed by glyoxylate reductase: IL334_004506 (87956637), IL334_007773 (87959903); glyoxylate/hydroxypyruvate reductase: IL334_001205 (87953336). Alternatively: D-Glycerate + NADP+ <=> Hydroxypyruvate + NADPH + H+ (R01392, EC 1.1.1.79, 1.1.1.81). Catalysed by glyoxylate/hydroxypyruvate reductase: IL334_001205.
Step 9: D-Glycerate <=> 3-Phospho-D-glycerate. Reaction R01514. No gene is listed for this step.
Step 10: From the product of step 7: Glycine <=> Ammonia. Glycine + Tetrahydrofolate + NAD+ <=> 5,10-Methylenetetrahydrofolate + Ammonia + CO2 + NADH + H+ (R01221, EC 1.4.1.27). Catalysed by glycine cleavage system P protein (glycine dehydrogenase): IL334_002563 (87954694); dihydrolipoyl dehydrogenase: IL334_001953 (87954084); glycine cleavage system T protein (aminomethyltransferase): IL334_000926 (87953057); glycine cleavage system H protein: IL334_005060 (87957191).

Siroheme biosynthesis, glutamyl-tRNA => siroheme (module M00846, partly present)
Step 1: L-Glutamyl-tRNA(Glu) <=> (S)-4-Amino-5-oxopentanoate. Reaction R04109. No gene is listed for this step.
Step 2: (S)-4-Amino-5-oxopentanoate <=> 5-Aminolevulinate. Reaction R02272 (IL334_006288), as in step 3 of module M00121.
Step 3: 5-Aminolevulinate <=> Porphobilinogen. Reaction R00036 (IL334_003454), as in step 2 of module M00868.
Step 4: Porphobilinogen <=> Hydroxymethylbilane. Reaction R00084 (IL334_001117), as in step 3 of module M00868.
Step 5: Hydroxymethylbilane <=> Uroporphyrinogen III. Reaction R03165 (IL334_000531), as in step 4 of module M00868.
Step 6: Uroporphyrinogen III <=> Precorrin 2. 2 S-Adenosyl-L-methionine + Uroporphyrinogen III <=> 2 S-Adenosyl-L-homocysteine + Precorrin 2 (R03194, EC 2.1.1.107). Catalysed by uroporphyrin-III C-methyltransferase: IL334_006866 (87958996).
Step 7: Precorrin 2 <=> Sirohydrochlorin. Precorrin 2 + NAD+ <=> Sirohydrochlorin + NADH + H+ (R03947, EC 1.3.1.76). Catalysed by precorrin-2 dehydrogenase / sirohydrochlorin ferrochelatase: IL334_006126 (87958256).
Step 8: Sirohydrochlorin <=> Siroheme. Siroheme + 2 H+ <=> Fe2+ + Sirohydrochlorin (R02864, EC 4.99.1.4). Catalysed by precorrin-2 dehydrogenase / sirohydrochlorin ferrochelatase: IL334_006126.

Riboflavin biosynthesis, plants and bacteria, GTP => riboflavin/FMN/FAD (module M00125, partly present)
Step 1: GTP <=> 2,5-Diamino-6-(5-phospho-D-ribosylamino)pyrimidin-4(3H)-one. GTP + 4 H2O <=> Formate + 2,5-Diamino-6-(5-phospho-D-ribosylamino)pyrimidin-4(3H)-one + 2 Orthophosphate (R00425, EC 3.5.4.25). Catalysed by GTP cyclohydrolase II: IL334_002544 (87954675).
Step 2: 2,5-Diamino-6-(5-phospho-D-ribosylamino)pyrimidin-4(3H)-one <=> 5-Amino-6-(5'-phosphoribosylamino)uracil. Reaction R03459. No gene is listed for this step.
Step 3: 5-Amino-6-(5'-phosphoribosylamino)uracil <=> 5-Amino-6-(5'-phospho-D-ribitylamino)uracil. Reaction R03458. No gene is listed for this step.
Step 4: 5-Amino-6-(5'-phospho-D-ribitylamino)uracil <=> 5-Amino-6-(1-D-ribitylamino)uracil. Reaction R07280. No gene is listed for this step.
Step 5: New starting compound: D-Ribulose 5-phosphate <=> L-3,4-Dihydroxybutan-2-one 4-phosphate. D-Ribulose 5-phosphate <=> L-3,4-Dihydroxybutan-2-one 4-phosphate + Formate (R07281, EC 4.1.99.12). Catalysed by 3,4-dihydroxy 2-butanone 4-phosphate synthase: IL334_006410 (87958540).
Step 6: 5-Amino-6-(1-D-ribitylamino)uracil + L-3,4-Dihydroxybutan-2-one 4-phosphate <=> 6,7-Dimethyl-8-(D-ribityl)lumazine. 5-Amino-6-(1-D-ribitylamino)uracil + L-3,4-Dihydroxybutan-2-one 4-phosphate <=> 6,7-Dimethyl-8-(D-ribityl)lumazine + 2 H2O + Orthophosphate (R04457, EC 2.5.1.78). Catalysed by 6,7-dimethyl-8-ribityllumazine synthase: IL334_005991 (87958121).
Step 7: 6,7-Dimethyl-8-(D-ribityl)lumazine <=> Riboflavin. 2 6,7-Dimethyl-8-(D-ribityl)lumazine <=> Riboflavin + 5-Amino-6-(1-D-ribitylamino)uracil (R00066, EC 2.5.1.9). Catalysed by riboflavin synthase: IL334_002860 (87954991).
Step 8: Riboflavin <=> FMN. ATP + Riboflavin <=> ADP + FMN (R00549, EC 2.7.1.26). Catalysed by riboflavin kinase: IL334_002889 (87955020).
Step 9: FMN <=> FAD. ATP + FMN <=> Diphosphate + FAD (R00161, EC 2.7.7.2). Catalysed by FAD synthetase: IL334_000444 (87952575).

C5 isoprenoid biosynthesis, mevalonate pathway (module M00095, partly present)
Step 1: Acetyl-CoA <=> Acetoacetyl-CoA. 2 Acetyl-CoA <=> CoA + Acetoacetyl-CoA (R00238, EC 2.3.1.16, 2.3.1.9). Catalysed by acetyl-CoA C-acetyltransferase: IL334_002814 (87954945); acetyl-CoA acyltransferase 2: IL334_000073 (87952204); acetyl-CoA acyltransferase 1: IL334_000135 (87952266).
Step 2: Acetoacetyl-CoA + Acetyl-CoA <=> (S)-3-Hydroxy-3-methylglutaryl-CoA. (S)-3-Hydroxy-3-methylglutaryl-CoA + CoA <=> Acetyl-CoA + H2O + Acetoacetyl-CoA (R01978, EC 2.3.3.10). Catalysed by hydroxymethylglutaryl-CoA synthase: IL334_004488 (87956619).
Step 3: (S)-3-Hydroxy-3-methylglutaryl-CoA <=> (R)-Mevalonate. (R)-Mevalonate + CoA + 2 NADP+ <=> (S)-3-Hydroxy-3-methylglutaryl-CoA + 2 NADPH + 2 H+ (R02082, EC 1.1.1.34). Catalysed by hydroxymethylglutaryl-CoA reductase (NADPH): IL334_002179 (87954310).
Step 4: (R)-Mevalonate <=> (R)-5-Phosphomevalonate. Reaction R02245. No gene is listed for this step.
Step 5: (R)-5-Phosphomevalonate <=> (R)-5-Diphosphomevalonate. ATP + (R)-5-Phosphomevalonate <=> ADP + (R)-5-Diphosphomevalonate (R03245, EC 2.7.4.2). Catalysed by phosphomevalonate kinase: IL334_007939 (87960069).
Step 6: (R)-5-Diphosphomevalonate <=> Isopentenyl diphosphate. ATP + (R)-5-Diphosphomevalonate <=> ADP + Orthophosphate + Isopentenyl diphosphate + CO2 (R01121, EC 4.1.1.33). Catalysed by diphosphomevalonate decarboxylase: IL334_004615 (87956746).
